blankName (saracardoso/Metabolic_Models): Prostaglandin biosynthesis
Organism: Homo sapiens
61 reactions and 39 genes.

1. MAR01305, EC 1.14.99.1
   arachidonate + 2 O2 -> prostaglandin G2  (endoplasmic reticulum)
   Genes: PTGS2 or PTGS1
   Evidence: PMID 4521806, 4776443
   KEGG R01590; MetaNetX MNXR124630 Closed in the default model.

2. MAR01307, EC 1.14.99.1
   2 H+ + prostaglandin G2 -> H2O + prostaglandin H2  (endoplasmic reticulum)
   Genes: PTGS2 or PTGS1
   Evidence: PMID 4514999
   MetaNetX MNXR124631 Closed in the default model.

3. MAR01308, EC 5.3.99.4
   prostaglandin H2 -> prostaglandin I2  (endoplasmic reticulum)
   Genes: PTGIS
   Evidence: PMID 15115769
   Rhea 23581, 23580; KEGG R02267; MetaNetX MNXR107419 Closed in the default model.

4. MAR01313, EC 5.3.99.5
   prostaglandin H2 -> thromboxane A2  (endoplasmic reticulum)
   Genes: TBXAS1
   Evidence: PMID 7925341, 11465543
   Rhea 17138, 17137; KEGG R02268; MetaNetX MNXR107420 Closed in the default model.

5. MAR01315
   H2O + thromboxane A2 -> thromboxane B2  (endoplasmic reticulum)
   KEGG R03878; MetaNetX MNXR108496 Closed in the default model.

6. MAR01310
   6-oxo-prostaglandin F1alpha -> H2O + prostaglandin I2  (endoplasmic reticulum)
   Evidence: PMID 10534257
   KEGG R03521; MetaNetX MNXR103762 Closed in the default model.

7. NAD Dependent 11-Hydroxythromboxane B2 Dehydrogenase (MAR01317)
   11-dehydro-thromboxane B2 + H+ + NADH <-> NAD+ + thromboxane B2  (cytosol)
   Rhea 52315, 52312; KEGG R05060; MetaNetX MNXR109296

8. MAR01319
   6-oxo-prostaglandin E1 + H+ + NADH <-> 6-oxo-prostaglandin F1alpha + NAD+  (cytosol)

9. MAR01318
   6-oxo-prostaglandin F1alpha -> H2O + prostaglandin I2  (cytosol)
   KEGG R03521; MetaNetX MNXR103762 Closed in the default model.

10. MAR01320
   6-oxo-prostaglandin F1alpha + 2 H+ + 2 NADH <-> H2O + 2 NAD+ + prostaglandin F1alpha  (cytosol)

11. MAR01321, EC 4.2.1.-
   H2O + prostaglandin A2 <-> prostaglandin E2  (cytosol)
   Genes: RPP14 or SCARF2
   Evidence: PMID 10200320, 234423
   Rhea 50539, 50536; KEGG R02583; MetaNetX MNXR107594

12. MAR01324
   H2O + prostaglandin B2 <-> prostaglandin E2  (cytosol)
   Evidence: PMID 11447235
   MetaNetX MNXR103603

13. MAR01341, EC 3.1.-.-
   H2O + prostaglandin-PGE2-glyceryl ester <-> glycerol + H+ + prostaglandin E2  (cytosol)
   Evidence: PMID 11447235

14. MAR01342, EC 3.1.-.-
   H2O + prostaglandin-PGE2-1-glyceryl ester <-> glycerol + H+ + prostaglandin E2  (cytosol)
   Evidence: PMID 11447235
   MetaNetX MNXR103601

15. MAR01343, EC 3.1.-.-
   H2O + prostaglandin-PGE2-3-glyceryl ester <-> glycerol + H+ + prostaglandin E2  (cytosol)
   Evidence: PMID 11447235
   MetaNetX MNXR103602

16. MAR01347, EC 3.5.1.99
   2-arachidonoylglycerol + H2O <-> arachidonate + glycerol + H+  (cytosol)
   Genes: FAAH
   Evidence: PMID 12023533, 11585048
   MetaNetX MNXR103699

17. MAR01346, EC 3.5.1.99
   arachidonate + ethanolamine -> anandamide + H2O  (cytosol)
   Genes: FAAH
   Evidence: PMID 11585048, 12023533, 12060782, 11585048
   KEGG R09536; MetaNetX MNXR103590

18. MAR01364
   arachidonate + O2- -> 12-peroxy-(5Z,8Z,10E,14Z)-eicosatetraenoate + H+  (cytosol)
   Evidence: PMID 2123555 Closed in the default model.

19. MAR01365
   12-peroxy-(5Z,8Z,10E,14Z)-eicosatetraenoate + ascorbate + O2 -> 11,15-cyclo-12,14-cycloperoxy-8-hydroperoxy-(5Z,9E)-eicosadienoate + monodehydroascorbate  (cytosol)
   Evidence: PMID 2123555

20. MAR01366
   11,15-cyclo-12,14-cycloperoxy-8-hydroperoxy-(5Z,9E)-eicosadienoate + 4 H+ <-> 11,15-cyclo-8,12,14-trihydroxy-(5Z,9E)-eicosadienoic acid + H2O  (cytosol)
   Evidence: PMID 2123555

21. MAR01322, EC 5.3.-.-
   prostaglandin A2 -> prostaglandin C2  (cytosol)
   Evidence: PMID 234423
   Rhea 50543, 50540; KEGG R05056; MetaNetX MNXR103969 Closed in the default model.

22. MAR01323, EC 5.3.3.9
   prostaglandin B2 -> prostaglandin C2  (cytosol)
   Evidence: PMID 234423
   Rhea 50547, 50544; KEGG R05057; MetaNetX MNXR103970 Closed in the default model.

23. MAR01328
   15-keto-prostaglandin F2alpha + H+ + NADH <-> NAD+ + prostaglandin F2alpha  (cytosol)
   KEGG R02683; MetaNetX MNXR107665

24. MAR01325, EC 1.1.1.188
   NAD+ + prostaglandin F2alpha -> H+ + NADH + prostaglandin H2  (cytosol)
   Genes: AKR1C3
   KEGG R02264; MetaNetX MNXR107416 Closed in the default model.

25. MAR01312, EC 5.3.99.3
   prostaglandin H2 -> prostaglandin E2  (cytosol)
   Genes: PTGES3 or PTGES2 or PTGES
   Evidence: PMID 10922363
   Rhea 12894, 12893; KEGG R02265; MetaNetX MNXR107417 Closed in the default model.

26. MAR01330, EC 5.3.99.2
   prostaglandin H2 -> prostaglandin D2  (cytosol)
   Genes: PTGDS or HPGDS
   Rhea 10601, 10600; KEGG R02266; MetaNetX MNXR107418 Closed in the default model.

27. MAR01329, EC 1.1.1.188
   H+ + NADPH + prostaglandin D2 <-> NADP+ + prostaglandin F2alpha  (cytosol)
   Genes: AKR1C3
   Rhea 10143, 10140; KEGG R02684; MetaNetX MNXR107666

28. MAR01326, EC 1.1.1.188
   NADP+ + prostaglandin F2alpha -> H+ + NADPH + prostaglandin H2  (cytosol)
   Genes: AKR1C3
   Evidence: PMID 12543809, 7948008
   Rhea 45313, 45312; KEGG R02264; MetaNetX MNXR107416 Closed in the default model.

29. MAR01327, EC 1.1.1.184, 1.1.1.189
   NADP+ + prostaglandin F2alpha -> H+ + NADPH + prostaglandin E2  (cytosol)
   Genes: DHRS4 or CBR1 or CBR3 or AKR1C3
   Rhea 24509, 24508; KEGG R02581; MetaNetX MNXR107593

30. MAR01332
   H2O + prostaglandin J2 <-> prostaglandin D2  (cytosol)
   Evidence: PMID 9755286, 10200320, 10200320, 11786541, 8521498, 8521498, 11786541
   Rhea 50559, 50556; KEGG R02801; MetaNetX MNXR103606, MNXR107733

31. MAR01334
   15-deoxy-PGD2 + H2O <-> prostaglandin D2  (cytosol)
   Evidence: PMID 8521498, 11786541
   MetaNetX MNXR103895

32. MAR01336
   15-dehydro-prostaglandin D2 + H+ + NADPH <-> NADP+ + prostaglandin D2  (cytosol)
   KEGG R02800; MetaNetX MNXR107732

33. MAR01338
   15-deoxy-delta-12,14-PGD2 + H2O <-> prostaglandin D2  (cytosol)

34. MAR01383
   9-deoxy-delta12-PGD2 + H2O <-> 2 H+ + prostaglandin D2  (cytosol)
   Evidence: PMID 9755286
   MetaNetX MNXR103953

35. MAR01333
   H2O + prostaglandin J2 <-> prostaglandin D2  (endoplasmic reticulum)
   Evidence: PMID 9755286, 10200320, 10200320, 11786541, 8521498, 8521498, 11786541
   Rhea 50559, 50556; KEGG R02801; MetaNetX MNXR103606, MNXR107733

36. MAR01335
   delta-12-prostaglandin J2 + H2O -> prostaglandin D2  (endoplasmic reticulum)
   Evidence: PMID 9755286
   KEGG R02801; MetaNetX MNXR103947 Closed in the default model.

37. MAR01337
   13,14-dihydro-15-keto-PGD2 <-> 15-dehydro-prostaglandin D2 + 2 H+  (cytosol)

38. MAR01339, EC 5.3.99.5
   12(S)-HHT + H+ + malonic-dialdehyde -> prostaglandin H2  (cytosol)
   Genes: TBXAS1
   Evidence: PMID 6812567, 6440597, 11097184, 6440597
   MetaNetX MNXR103501 Closed in the default model.

39. MAR01344, EC 1.1.1.141
   15-oxo-prostaglandin E2-glyceryl ester + H+ + NADPH <-> NADP+ + prostaglandin-PGE2-glyceryl ester  (cytosol)
   Genes: HPGD

40. MAR01345
   H2O + prostaglandin-PGB2-glyceryl ester <-> prostaglandin-PGE2-glyceryl ester  (cytosol)
   Evidence: PMID 11447235
   MetaNetX MNXR103604

41. MAR01350, EC 1.14.99.1
   2-arachidonoylglycerol + O2 -> 12-hydroperoxyeicosatetraenoate-glyceryl-ester  (cytosol)
   Genes: PTGS2 or PTGS1
   Evidence: PMID 12244105
   MetaNetX MNXR103599

42. MAR01370, EC 2.5.1.18
   GSH + prostaglandin A2 <-> S-(PGA2)-glutathione  (cytosol)
   Genes: MGST1 or GSTO2 or GSTP1 or MGST2 or GSTT2 or GSTZ1 or GSTT2B or GSTM1 or GSTM5 or GSTM3 or MGST3 or PTGES or GSTO1 or HPGDS or GSTM4 or GSTA4 or GSTA3 or GSTA5 or GSTK1 or GSTM2 or GSTA1 or GSTA2
   Evidence: PMID 9755286
   MetaNetX MNXR103959

43. MAR01374
   15-deoxy-delta-12,14-PGJ2 + H2O <-> delta-12-prostaglandin J2  (cytosol)
   KEGG R07067; MetaNetX MNXR110775

44. MAR01373
   delta-12-prostaglandin J2 <-> prostaglandin J2  (cytosol)
   KEGG R05058; MetaNetX MNXR103894

45. MAR01367, EC 1.1.1.188, 2.5.1.18
   GSH + prostaglandin J2 <-> S-(PGJ2)-glutathione  (cytosol)
   Genes: MGST1 or GSTO2 or GSTP1 or MGST2 or GSTT2 or GSTZ1 or GSTT2B or GSTM1 or GSTM5 or GSTM3 or MGST3 or PTGES or GSTO1 or HPGDS or GSTM4 or GSTA4 or GSTA3 or GSTA5 or AKR1C3 or GSTK1 or GSTM2 or GSTA1 or GSTA2
   Evidence: PMID 9755286, 9755286
   MetaNetX MNXR103951

46. MAR01379, EC 2.5.1.18
   delta-12-prostaglandin J2 + GSH <-> S-(9-deoxy-delta9,12-PGD2)-glutathione  (cytosol)
   Genes: MGST1 or GSTO2 or GSTP1 or MGST2 or GSTT2 or GSTZ1 or GSTT2B or GSTM1 or GSTM5 or GSTM3 or MGST3 or PTGES or GSTO1 or HPGDS or GSTM4 or GSTA4 or GSTA3 or GSTA5 or GSTK1 or GSTM2 or GSTA1 or GSTA2
   Evidence: PMID 9755286
   MetaNetX MNXR103952

47. MAR01382, EC 1.1.1.188
   H+ + NADPH + S-(9-deoxy-delta9,12-PGD2)-glutathione <-> NADP+ + S-(11-OH-9-deoxy-delta9,12-PGD2)-glutathione  (cytosol)
   Genes: AKR1C3
   Evidence: PMID 9755286
   MetaNetX MNXR103954

48. MAR01375
   15-deoxy-prostaglandin J2 + H2O -> prostaglandin J2  (cytosol)
   Evidence: PMID 10200320, 8521498, 11786541
   MetaNetX MNXR103607 Closed in the default model.

49. MAR01376
   15-deoxy-prostaglandin J2 + H2O -> delta-12-prostaglandin J2  (cytosol)
   Evidence: PMID 11786541, 8521498, 11786541, 8521498
   MetaNetX MNXR103896 Closed in the default model.

50. MAR01384, EC 2.5.1.18
   9-deoxy-delta12-PGD2 + GSH <-> S-(9-deoxy-delta12-PGD2)-glutathione  (cytosol)
   Genes: MGST1 or GSTO2 or GSTP1 or MGST2 or GSTT2 or GSTZ1 or GSTT2B or GSTM1 or GSTM5 or GSTM3 or MGST3 or PTGES or GSTO1 or HPGDS or GSTM4 or GSTA4 or GSTA3 or GSTA5 or GSTK1 or GSTM2 or GSTA1 or GSTA2
   Evidence: PMID 9755286
   MetaNetX MNXR103950

51. MAR01387, EC 1.1.1.188
   H+ + NADPH + S-(9-deoxy-delta12-PGD2)-glutathione <-> NADP+ + S-(11-hydroxy-9-deoxy-delta12-PGD2)-glutathione  (cytosol)
   Genes: AKR1C3
   Evidence: PMID 9755286
   MetaNetX MNXR103955

52. MAR01388, EC 1.13.11.33
   dihomo-gamma-linolenate + O2 -> 15-HpETrE  (cytosol)
   Genes: ALOX15 or ALOX15B

53. MAR01389
   15(S)-HETrE + H2O <-> 15-HpETrE + 2 H+  (cytosol)
   Evidence: PMID 10617998, 1329675
   MetaNetX MNXR103972

54. MAR01390, EC 1.14.99.1
   dihomo-gamma-linolenate + 2 O2 -> prostaglandin G1  (cytosol)
   Genes: PTGS2 or PTGS1
   Evidence: PMID 9115911, 9732298
   MetaNetX MNXR103973 Closed in the default model.

55. MAR01391, EC 1.14.99.1
   dihomo-gamma-linolenate + 2 O2 -> prostaglandin G1  (endoplasmic reticulum)
   Genes: PTGS2 or PTGS1
   Evidence: PMID 9115911, 9732298
   MetaNetX MNXR103973

56. MAR01393, EC 1.14.99.1
   2 H+ + prostaglandin G1 <-> H2O + prostaglandin H1  (endoplasmic reticulum)
   Genes: PTGS2 or PTGS1

57. MAR01395, EC 4.2.1.-
   H2O + prostaglandin A1 <-> prostaglandin E1  (cytosol)
   Genes: RPP14 or SCARF2
   Evidence: PMID 234423
   Rhea 50551, 50548; MetaNetX MNXR103971

58. MAR01394, EC 5.3.99.3
   prostaglandin E1 -> prostaglandin H1  (cytosol)
   Genes: PTGES3 or PTGES2 or PTGES
   Evidence: PMID 9732298, 9115911
   Rhea 50439, 50436; MetaNetX MNXR103985 Closed in the default model.

59. MAR01398, EC 2.5.1.18
   GSH + prostaglandin A1 <-> S-(PGA1)-glutathione  (cytosol)
   Genes: MGST1 or GSTO2 or GSTP1 or MGST2 or GSTT2 or GSTZ1 or GSTT2B or GSTM1 or GSTM5 or GSTM3 or MGST3 or PTGES or GSTO1 or HPGDS or GSTM4 or GSTA4 or GSTA3 or GSTA5 or GSTK1 or GSTM2 or GSTA1 or GSTA2
   Evidence: PMID 9755286
   MetaNetX MNXR103961

60. MAR01401, EC 5.3.3.9
   prostaglandin A1 -> prostaglandin C1  (cytosol)
   Evidence: PMID 234423
   Rhea 10463, 10460; KEGG R04565; MetaNetX MNXR103960 Closed in the default model.

61. MAR01402, EC 5.3.3.9
   prostaglandin B1 -> prostaglandin C1  (cytosol)
   Evidence: PMID 234423
   Rhea 50555, 50552; MetaNetX MNXR103968 Closed in the default model.